# Cardiolipin Biosynthesis CL(15:0/i-16:0/i-22:0/23:0) (SMP0223146)

Organism: Homo sapiens
Category: Metabolite Pathway / Metabolic

## Summary
Cardiolipin (CL) is an important component of the inner mitochondrial membrane where it constitutes about 20% of the total lipid composition. It is essential for the optimal function of numerous enzymes that are involved in mitochondrial energy metabolism (Wikipedia). Cardiolipin biosynthesis occurs mainly in the mitochondria, but there also exists an alternative synthesis route for CDP-diacylglycerol that takes place in the endoplasmic reticulum. This second route may supplement this pathway. All membrane-localized enzymes are coloured dark green in the image. First, dihydroxyacetone phosphate (or glycerone phosphate) from glycolysis is used by the cytosolic enzyme glycerol-3-phosphate dehydrogenase [NAD(+)] to synthesize sn-glycerol 3-phosphate. Second, the mitochondrial outer membrane enzyme glycerol-3-phosphate acyltransferase esterifies an acyl-group to the sn-1 position of sn-glycerol 3-phosphate to form 1-acyl-sn-glycerol 3-phosphate (lysophosphatidic acid or LPA). Third, the enzyme 1-acyl-sn-glycerol-3-phosphate acyltransferase converts LPA into phosphatidic acid (PA or 1,2-diacyl-sn-glycerol 3-phosphate) by esterifying an acyl-group to the sn-2 position of the glycerol backbone. PA is then transferred to the inner mitochondrial membrane to continue cardiolipin synthesis. Fourth, magnesium-dependent phosphatidate cytidylyltransferase catalyzes the conversion of PA into CDP-diacylglycerol. Fifth, CDP-diacylglycerol--glycerol-3-phosphate 3-phosphatidyltransferase synthesizes phosphatidylglycerophosphate (PGP). Sixth, phosphatidylglycerophosphatase and protein-tyrosine phosphatase dephosphorylates PGP to form phosphatidylglycerol (PG). Last, cardiolipin synthase catalyzes the synthesis of cardiolipin by transferring a phosphatidyl group from a second CDP-diacylglycerol to PG. It requires a divalent metal cation cofactor.

## Reactions among these elements
1. Dihydroxyacetone phosphate + NADH => Glycerol 3-phosphate + NAD; catalyst: Glycerol-3-phosphate dehydrogenase [NAD(+)], cytoplasmic (GPD1)
2. CDP-DG(15:0/15:0) + Glycerol 3-phosphate => PGP(15:0/15:0) + Cytidine monophosphate; catalyst: CDP-diacylglycerol--glycerol-3-phosphate 3-phosphatidyltransferase, mitochondrial

## Proteins
Glycerol-3-phosphate dehydrogenase [NAD(+)], cytoplasmic (GPD1, P21695); 1-Acyl-sn-glycerol-3-phosphate acyltransferase epsilon (AGPAT5, Q9NUQ2); Phosphatidate cytidylyltransferase 2 (CDS2, O95674); CDP-diacylglycerol--glycerol-3-phosphate 3-phosphatidyltransferase, mitochondrial (PGS1, Q32NB8); Phosphatidylglycerophosphatase and protein-tyrosine phosphatase 1 (PTPMT1, Q8WUK0); Cardiolipin synthase (CRLS1, Q9UJA2); Glycerol-3-phosphate acyltransferase

## Genes in the diagram
GPAM

## Metabolites
CDP-DG(15:0/15:0); Coenzyme A; Cytidine monophosphate; Cytidine triphosphate; Dihydroxyacetone phosphate; Glycerol 3-phosphate; Hydrogen Ion; LysoPA(15:0/0:0); NAD; NADH; Oleoyl-CoA; PA(15:0/15:0); PG(16:0/16:0); PGP(15:0/15:0); Phosphate; Pyrophosphate; Tetradecanoyl-CoA ; Water

## References
PMID 16678169, PMID 21173190, PMID 22409430, PMID 16460752, PMID 24549054, PMID 7772607, PMID 14702039, PMID 17974005